Cardiolipin Biosynthesis CL(16:1(11Z)/18:1(11Z)/18:1(9Z)/20:1(11Z)) (PW012760)

Organism: Saccharomyces cerevisiae S288C
Source: YMDB

Reactions of these enzymes among the pathway's metabolites
1. PA(16:1(11Z)/18:1(11Z)) + Hydrogen Ion + Cytidine triphosphate => Pyrophosphate + CDP-DG(16:1(11Z)/18:1(11Z)); enzyme: Phosphatidate cytidylyltransferase (CDS1), Phosphatidate cytidylyltransferase, mitochondrial (TAM41)
2. CDP-DG(16:1(11Z)/18:1(11Z)) + Glycerol 3-phosphate => PGP(16:1(11Z)/18:1(11Z)) + Hydrogen Ion + Cytidine monophosphate; enzyme: CDP-diacylglycerol--glycerol-3-phosphate 3-phosphatidyltransferase (PGS1)
3. PGP(16:1(11Z)/18:1(11Z)) + Water => Phosphate + PG(16:1(11Z)/18:1(11Z)); enzyme: Phosphatidylglycerophosphatase GEP4, mitochondrial (GEP4)
4. PG(16:1(11Z)/18:1(11Z)) + CDP-DG(18:1(9Z)/20:1(11Z)) => Cytidine monophosphate + Hydrogen Ion + CL(16:1(11Z)/18:1(11Z)/18:1(9Z)/20:1(11Z)); enzyme: Cardiolipin synthase (CRD1)
5. CL(16:1(11Z)/18:1(11Z)/18:1(9Z)/20:1(11Z)) => 1-MLCL(0:0/16:0/16:0/16:0); enzyme: Cld1p (N1P9W4)
6. 2-MLCL(16:0/16:0/16:0/0:0) => CL(16:1(11Z)/18:1(11Z)/18:1(9Z)/20:1(11Z)); enzyme: Taz1p (N1NWI7)

Proteins
Probable 1-acyl-sn-glycerol-3-phosphate acyltransferase (SLC1, YDL052C, P33333); Glycerol-3-phosphate O-acyltransferase 1 (GPT1, YBL011W, P32784); Glycerol-3-phosphate O-acyltransferase 2 (GPT2, YKR067W, P36148); Lysophospholipid acyltransferase (ALE1, YOR175C, Q08548); CDP-diacylglycerol--glycerol-3-phosphate 3-phosphatidyltransferase (PGS1, YCL004W, P25578); Phosphatidate cytidylyltransferase (CDS1, YBR029C, P38221); Cardiolipin synthase (CRD1, YDL142C, Q07560); Lipase 5 (TGL5, YOR081C, Q12043); Lipase 4 (TGL4, YKR089C, P36165); Phosphatidylglycerophosphatase GEP4, mitochondrial (GEP4, YHR100C, P38812); Taz1p (N1NWI7); Cld1p (N1P9W4); Mitochondrial distribution and morphology protein 35 (MDM35, YKL053C-A, O60200); Mitochondrial distribution and morphology protein 10 (MDM10, YAL010C, P18409); Maintenance of mitochondrial morphology protein 1 (MMM1, YLL006W, P41800); Mitochondrial distribution and morphology protein 34 (MDM34, YGL219C, P53083); Phosphatidate cytidylyltransferase, mitochondrial (TAM41, YGR046W, P53230); Protein UPS1, mitochondrial (UPS1, YLR193C, Q05776); Lysophosphatidic acid:oleoyl-CoA acyltransferase 1 (LOA1, YPR139C, Q06508); Mitochondrial distribution and morphology protein 12 (MDM12, YOL009C, Q92328)

Metabolites
Coenzyme A; Glycerol 3-phosphate; Pyrophosphate; LPA(16:0/0:0); Cytidine triphosphate; Palmityl-CoA; Dihydroxyacetone phosphate; Cytidine monophosphate; NADPH; NADP; hexadec-2-enoyl-CoA; palmitoyl-CoA; hydron; water; phosphate; PA(16:0/16:1(9Z)); CL(16:1(11Z)/18:1(11Z)/18:1(9Z)/20:1(11Z)); 1-MLCL(0:0/16:0/16:0/16:0); 2-MLCL(16:0/16:0/16:0/0:0); CDP-DG(16:1(11Z)/18:1(11Z)); CDP-DG(18:1(9Z)/20:1(11Z)); PA(16:1(11Z)/18:1(11Z)); PGP(16:1(11Z)/18:1(11Z)); PG(16:1(11Z)/18:1(11Z)); Glycerone phosphate